One subsystem of Path2Models BMID000000142651, a genome-scale metabolic model of Morganella morganii subsp. morganii KT: 4 reactions and 5 genes.
The model assigns no subsystems; reactions are grouped by the KEGG pathway of their KEGG reaction, so a group may be only a fragment of its pathway. Arrows are two-way because the pipeline did not curate directions.

- H2O + 5,6-dihydrouracil ⇌ H(+) + N-carbamoyl-beta-alaninate in the intracellular. 5,6-Dihydrouracil amidohydrolase (EC 3.5.2.2), encoded by MU9_1077.
- H2O + acryloyl-CoA(4-) ⇌ 3-hydroxypropanoyl-CoA(4-) in the intracellular. 3-Hydroxypropionyl-CoA hydro-lyase (EC 4.2.1.116, 4.2.1.17), encoded by MU9_2599 or MU9_771.
- H(+) + diphosphate(3-) + AMP + (R)-pantothenate ⇌ beta-alanine zwitterion + ATP + (R)-pantoate in the intracellular. (R)-Pantoate:beta-alanine ligase (AMP-forming) (EC 6.3.2.1), encoded by MU9_1126.
- H(+) + L-aspartate(1-) ⇌ CO(2) + beta-alanine zwitterion in the intracellular. L-aspartate 1-carboxy-lyase (beta-alanine-forming) (EC 4.1.1.11, 4.1.1.15), encoded by MU9_484.

Subsystem: beta-Alanine metabolism